Biosynthesis of amino acids - Listeria grayi
KEGG pathway lgz01230
Organism: Listeria grayi (Prokaryotes > Bacteria > Bacilli > Listeria)
Derived from the reference map by orthology, which does not show that the pathway is active here.
Class: Pathway map

This map presents a modular architecture of the biosynthesis pathways of twenty amino acids, which may be viewed as consisting of the core part and its extensions. The core part is the KEGG module for conversion of three-carbon compounds from glyceraldehyde-3P to pyruvate, together with the pathways around serine and glycine. This KEGG module is the most conserved one in the KEGG MODULE database and is found in almost all the completely sequenced genomes. The extensions are the pathways containing the reaction modules RM001, RM033, RM032, and RM002 for biosynthesis of branched-chain amino acids (left) and basic amino acids (bottom), and the pathways for biosynthesis of histidine and aromatic amino acids (top right). It is interesting to note that the so-called essential amino acids that cannot be synthesized in human and other organisms generally appear in these extensions. Furthermore, the bottom extension of basic amino acids appears to be most divergent containing multiple pathways for lysine biosynthesis and multiple gene sets for arginine biosynthesis.

Valine/isoleucine biosynthesis, pyruvate => valine / 2-oxobutanoate => isoleucine (module M00019, complete in this genome)
1) Pyruvate => (S)-2-Acetolactate. (S)-2-Acetolactate + CO2 <=> 2 Pyruvate (R00226, EC 2.2.1.6). Catalysed by acetolactate synthase I/II/III large subunit: budB (NCTC10812_00824), ilvB (NCTC10812_00845); acetolactate synthase I/III small subunit: ilvH (NCTC10812_00844).
2) (S)-2-Acetolactate <=> 3-Hydroxy-3-methyl-2-oxobutanoic acid (R05071, EC 1.1.1.86). Catalysed by ketol-acid reductoisomerase: ilvC (NCTC10812_00843).
3) 3-Hydroxy-3-methyl-2-oxobutanoic acid => (R)-2,3-Dihydroxy-3-methylbutanoate. (R)-2,3-Dihydroxy-3-methylbutanoate + NADP+ <=> 3-Hydroxy-3-methyl-2-oxobutanoic acid + NADPH + H+ (R04440, EC 1.1.1.86). Catalysed by ketol-acid reductoisomerase: ilvC.
Alternative to steps 2-3: (S)-2-Acetolactate => (R)-2,3-Dihydroxy-3-methylbutanoate. (R)-2,3-Dihydroxy-3-methylbutanoate + NADP+ <=> (S)-2-Acetolactate + NADPH + H+ (R04439, EC 1.1.1.86). Catalysed by ketol-acid reductoisomerase: ilvC.
4) (R)-2,3-Dihydroxy-3-methylbutanoate => 3-Methyl-2-oxobutanoic acid. (R)-2,3-Dihydroxy-3-methylbutanoate <=> 3-Methyl-2-oxobutanoic acid + H2O (R04441, EC 4.2.1.9). Catalysed by dihydroxy-acid dehydratase: ilvD (NCTC10812_00846).
5) 3-Methyl-2-oxobutanoic acid <=> L-Valine. L-Valine + 2-Oxoglutarate <=> 3-Methyl-2-oxobutanoic acid + L-Glutamate (R01214, EC 2.6.1.42). Catalysed by branched-chain amino acid aminotransferase: ilvE (NCTC10812_01903).
6) New starting compound: 2-Oxobutanoate => (S)-2-Aceto-2-hydroxybutanoate. Pyruvate + 2-Oxobutanoate <=> (S)-2-Aceto-2-hydroxybutanoate + CO2 (R08648, EC 2.2.1.6). Catalysed by acetolactate synthase I/II/III large subunit: budB, ilvB; acetolactate synthase I/III small subunit: ilvH.
7) (S)-2-Aceto-2-hydroxybutanoate <=> (R)-3-Hydroxy-3-methyl-2-oxopentanoate (R05069, EC 1.1.1.86). Catalysed by ketol-acid reductoisomerase: ilvC.
8) (R)-3-Hydroxy-3-methyl-2-oxopentanoate => (R)-2,3-Dihydroxy-3-methylpentanoate. (R)-2,3-Dihydroxy-3-methylpentanoate + NADP+ <=> (R)-3-Hydroxy-3-methyl-2-oxopentanoate + NADPH + H+ (R05068, EC 1.1.1.86). Catalysed by ketol-acid reductoisomerase: ilvC.
9) (R)-2,3-Dihydroxy-3-methylpentanoate => (S)-3-Methyl-2-oxopentanoic acid. (R)-2,3-Dihydroxy-3-methylpentanoate <=> (S)-3-Methyl-2-oxopentanoic acid + H2O (R05070, EC 4.2.1.9). Catalysed by dihydroxy-acid dehydratase: ilvD.
10) (S)-3-Methyl-2-oxopentanoic acid <=> L-Isoleucine. L-Isoleucine + 2-Oxoglutarate <=> (S)-3-Methyl-2-oxopentanoic acid + L-Glutamate (R02199, EC 2.6.1.42). Catalysed by branched-chain amino acid aminotransferase: ilvE.

Lysine biosynthesis, acetyl-DAP pathway, aspartate => lysine (module M00525, complete in this genome)
1) L-Aspartate => 4-Phospho-L-aspartate. ATP + L-Aspartate <=> ADP + 4-Phospho-L-aspartate (R00480, EC 2.7.2.4). Catalysed by aspartate kinase: lysC_1 (NCTC10812_01392), lysC_2 (NCTC10812_01750), thrA (NCTC10812_02344).
2) 4-Phospho-L-aspartate => L-Aspartate 4-semialdehyde. L-Aspartate 4-semialdehyde + Orthophosphate + NADP+ <=> 4-Phospho-L-aspartate + NADPH + H+ (R02291, EC 1.2.1.11). Catalysed by aspartate-semialdehyde dehydrogenase: asd (NCTC10812_01393).
3) L-Aspartate 4-semialdehyde => (2S,4S)-4-Hydroxy-2,3,4,5-tetrahydrodipicolinate. L-Aspartate 4-semialdehyde + Pyruvate <=> (2S,4S)-4-Hydroxy-2,3,4,5-tetrahydrodipicolinate + H2O (R10147, EC 4.3.3.7). Catalysed by 4-hydroxy-tetrahydrodipicolinate synthase: dapA_1 (NCTC10812_01059), dapA_2 (NCTC10812_01391).
4) (2S,4S)-4-Hydroxy-2,3,4,5-tetrahydrodipicolinate => 2,3,4,5-Tetrahydrodipicolinate. 2,3,4,5-Tetrahydrodipicolinate + NAD+ + H2O <=> (2S,4S)-4-Hydroxy-2,3,4,5-tetrahydrodipicolinate + NADH + H+ (R04198, EC 1.17.1.8). Catalysed by 4-hydroxy-tetrahydrodipicolinate reductase: dapB (NCTC10812_00905). Alternatively: 2,3,4,5-Tetrahydrodipicolinate + NADP+ + H2O <=> (2S,4S)-4-Hydroxy-2,3,4,5-tetrahydrodipicolinate + NADPH + H+ (R04199, EC 1.17.1.8). Catalysed by 4-hydroxy-tetrahydrodipicolinate reductase: dapB.
5) 2,3,4,5-Tetrahydrodipicolinate => N-Acetyl-L-2-amino-6-oxopimelate. 2,3,4,5-Tetrahydrodipicolinate + Acetyl-CoA + H2O <=> N-Acetyl-L-2-amino-6-oxopimelate + CoA (R04364, EC 2.3.1.89). Catalysed by tetrahydrodipicolinate N-acetyltransferase: dapH_1 (NCTC10812_01859).
6) N-Acetyl-L-2-amino-6-oxopimelate => N6-Acetyl-LL-2,6-diaminoheptanedioate. N6-Acetyl-LL-2,6-diaminoheptanedioate + 2-Oxoglutarate <=> N-Acetyl-L-2-amino-6-oxopimelate + L-Glutamate (R04467, EC 2.6.1.-). Catalysed by aminotransferase: patA (NCTC10812_01865).
7) N6-Acetyl-LL-2,6-diaminoheptanedioate => LL-2,6-Diaminoheptanedioate. N6-Acetyl-LL-2,6-diaminoheptanedioate + H2O <=> Acetate + LL-2,6-Diaminoheptanedioate (R02733, EC 3.5.1.47). Catalysed by N-acetyldiaminopimelate deacetylase: NCTC10812_01858.
8) LL-2,6-Diaminoheptanedioate <=> meso-2,6-Diaminoheptanedioate (R02735, EC 5.1.1.7). Catalysed by diaminopimelate epimerase: dapF (NCTC10812_00821).
9) meso-2,6-Diaminoheptanedioate => L-Lysine. meso-2,6-Diaminoheptanedioate <=> L-Lysine + CO2 (R00451, EC 4.1.1.20). Catalysed by diaminopimelate decarboxylase: lysA (NCTC10812_00866).

Methionine biosynthesis, aspartate => homoserine => methionine (module M00017, complete in this genome)
1) L-Aspartate => 4-Phospho-L-aspartate. Reaction R00480 (lysC_1, lysC_2, thrA), as in step 1 of module M00525.
2) 4-Phospho-L-aspartate => L-Aspartate 4-semialdehyde. Reaction R02291 (asd), as in step 2 of module M00525.
3) L-Aspartate 4-semialdehyde => L-Homoserine. L-Homoserine + NAD+ <=> L-Aspartate 4-semialdehyde + NADH + H+ (R01773, EC 1.1.1.3). Catalysed by homoserine dehydrogenase: hom (NCTC10812_02543). Alternatively: L-Homoserine + NADP+ <=> L-Aspartate 4-semialdehyde + NADPH + H+ (R01775, EC 1.1.1.3). Catalysed by homoserine dehydrogenase: hom.
4) L-Homoserine => O-Succinyl-L-homoserine. Succinyl-CoA + L-Homoserine <=> CoA + O-Succinyl-L-homoserine (R01777, EC 2.3.1.46). Catalysed by homoserine O-acetyltransferase/O-succinyltransferase: metX (NCTC10812_00702).
5) O-Succinyl-L-homoserine => L-Cystathionine. O-Succinyl-L-homoserine + L-Cysteine <=> L-Cystathionine + Succinate (R03260, EC 2.5.1.48). Catalysed by cystathionine gamma-synthase: metI_2 (NCTC10812_01196).
6) From the product of step 3: L-Homoserine => O-Phospho-L-homoserine. ATP + L-Homoserine <=> ADP + O-Phospho-L-homoserine (R01771, EC 2.7.1.39). Catalysed by homoserine kinase: thrB (NCTC10812_02541).
7) O-Phospho-L-homoserine => L-Cystathionine. Reaction R13363. No gene is listed for this step.
8) L-Cystathionine => L-Homocysteine. L-Cystathionine + H2O <=> L-Homocysteine + Ammonia + Pyruvate (R01286, EC 4.4.1.13). Catalysed by cysteine-S-conjugate beta-lyase: metC (NCTC10812_01197), metB (NCTC10812_01715); cysteine-S-conjugate beta-lyase: malY (NCTC10812_00114), patB (NCTC10812_02340).
9) L-Homocysteine => L-Methionine. 5-Methyltetrahydrofolate + L-Homocysteine <=> Tetrahydrofolate + L-Methionine (R00946, EC 2.1.1.13). Catalysed by methionine synthase / methylenetetrahydrofolate reductase (NADH): metH (NCTC10812_01198). Alternatively: 5-Methyltetrahydropteroyltri-L-glutamate + L-Homocysteine <=> Tetrahydropteroyltri-L-glutamate + L-Methionine (R04405, EC 2.1.1.14). Catalysed by 5-methyltetrahydropteroyltriglutamate--homocysteine methyltransferase: metE (NCTC10812_01195).

Histidine biosynthesis, PRPP => histidine (module M00026, complete in this genome)
1) 5-Phospho-alpha-D-ribose 1-diphosphate => 1-(5-Phospho-D-ribosyl)-ATP. 1-(5-Phospho-D-ribosyl)-ATP + Diphosphate <=> ATP + 5-Phospho-alpha-D-ribose 1-diphosphate (R01071, EC 2.4.2.17). Catalysed by ATP phosphoribosyltransferase: hisG (NCTC10812_00673); ATP phosphoribosyltransferase regulatory subunit: hisZ (NCTC10812_00674).
2) 1-(5-Phospho-D-ribosyl)-ATP => Phosphoribosyl-AMP. 1-(5-Phospho-D-ribosyl)-ATP + H2O <=> Phosphoribosyl-AMP + Diphosphate (R04035, EC 3.6.1.31). Catalysed by phosphoribosyl-ATP pyrophosphohydrolase: hisE (NCTC10812_00666).
3) Phosphoribosyl-AMP => 5-(5-Phospho-D-ribosylaminoformimino)-1-(5-phosphoribosyl)-imidazole-4-carboxamide. Phosphoribosyl-AMP + H2O <=> 5-(5-Phospho-D-ribosylaminoformimino)-1-(5-phosphoribosyl)-imidazole-4-carboxamide (R04037, EC 3.5.4.19). Catalysed by phosphoribosyl-AMP cyclohydrolase: NCTC10812_00667.
4) 5-(5-Phospho-D-ribosylaminoformimino)-1-(5-phosphoribosyl)-imidazole-4-carboxamide <=> N-(5'-Phospho-D-1'-ribulosylformimino)-5-amino-1-(5''-phospho-D-ribosyl)-4-imidazolecarboxamide (R04640, EC 5.3.1.16). Catalysed by phosphoribosylformimino-5-aminoimidazole carboxamide ribotide isomerase: hisA (NCTC10812_00669).
5) N-(5'-Phospho-D-1'-ribulosylformimino)-5-amino-1-(5''-phospho-D-ribosyl)-4-imidazolecarboxamide => D-erythro-1-(Imidazol-4-yl)glycerol 3-phosphate. N-(5'-Phospho-D-1'-ribulosylformimino)-5-amino-1-(5''-phospho-D-ribosyl)-4-imidazolecarboxamide + L-Glutamine <=> D-erythro-1-(Imidazol-4-yl)glycerol 3-phosphate + 1-(5'-Phosphoribosyl)-5-amino-4-imidazolecarboxamide + L-Glutamate (R04558, EC 4.3.2.10). Catalysed by imidazole glycerol-phosphate synthase subunit HisF: hisF (NCTC10812_00668); imidazole glycerol-phosphate synthase subunit HisH: hisH1 (NCTC10812_00670).
6) D-erythro-1-(Imidazol-4-yl)glycerol 3-phosphate => 3-(Imidazol-4-yl)-2-oxopropyl phosphate. D-erythro-1-(Imidazol-4-yl)glycerol 3-phosphate <=> 3-(Imidazol-4-yl)-2-oxopropyl phosphate + H2O (R03457, EC 4.2.1.19). Catalysed by imidazoleglycerol-phosphate dehydratase: hisB (NCTC10812_00671).
7) 3-(Imidazol-4-yl)-2-oxopropyl phosphate => L-Histidinol phosphate. L-Histidinol phosphate + 2-Oxoglutarate <=> 3-(Imidazol-4-yl)-2-oxopropyl phosphate + L-Glutamate (R03243, EC 2.6.1.9). Catalysed by histidinol-phosphate aminotransferase: hisC (NCTC10812_00893).
8) L-Histidinol phosphate => L-Histidinol. L-Histidinol phosphate + H2O <=> L-Histidinol + Orthophosphate (R03013, EC 3.1.3.15). Catalysed by histidinol-phosphatase (PHP family): hisK (NCTC10812_00677).
9) L-Histidinol => L-Histidinal. L-Histidinol + NAD+ <=> L-Histidinal + NADH + H+ (R03012, EC 1.1.1.23). Catalysed by histidinol dehydrogenase: hisD (NCTC10812_00672).
10) L-Histidinal => L-Histidine. L-Histidinal + H2O + NAD+ <=> L-Histidine + NADH + H+ (R01163, EC 1.1.1.23). Catalysed by histidinol dehydrogenase: hisD.

Shikimate pathway, phosphoenolpyruvate + erythrose-4P => chorismate (module M00022, complete in this genome)
1) Phosphoenolpyruvate + D-Erythrose 4-phosphate => 2-Dehydro-3-deoxy-D-arabino-heptonate 7-phosphate. Phosphoenolpyruvate + D-Erythrose 4-phosphate + H2O <=> 2-Dehydro-3-deoxy-D-arabino-heptonate 7-phosphate + Orthophosphate (R01826, EC 2.5.1.54). Catalysed by 3-deoxy-7-phosphoheptulonate synthase / chorismate mutase: aroA_2 (NCTC10812_01602).
2) 2-Dehydro-3-deoxy-D-arabino-heptonate 7-phosphate => 3-Dehydroquinate. 2-Dehydro-3-deoxy-D-arabino-heptonate 7-phosphate <=> 3-Dehydroquinate + Orthophosphate (R03083, EC 4.2.3.4). Catalysed by 3-dehydroquinate synthase: aroB (NCTC10812_00891).
3) 3-Dehydroquinate => 3-Dehydroshikimate. 3-Dehydroquinate <=> 3-Dehydroshikimate + H2O (R03084, EC 4.2.1.10). Catalysed by 3-dehydroquinate dehydratase I: aroD (NCTC10812_00647).
4) 3-Dehydroshikimate => Shikimate. Shikimate + NADP+ <=> 3-Dehydroshikimate + NADPH + H+ (R02413, EC 1.1.1.25). Catalysed by shikimate dehydrogenase: aroE (NCTC10812_01442).
5) Shikimate => Shikimate 3-phosphate. ATP + Shikimate <=> ADP + Shikimate 3-phosphate (R02412, EC 2.7.1.71). Catalysed by shikimate kinase: aroK (NCTC10812_01089).
6) Shikimate 3-phosphate => 5-O-(1-Carboxyvinyl)-3-phosphoshikimate. Phosphoenolpyruvate + Shikimate 3-phosphate <=> Orthophosphate + 5-O-(1-Carboxyvinyl)-3-phosphoshikimate (R03460, EC 2.5.1.19). Catalysed by 3-phosphoshikimate 1-carboxyvinyltransferase: aroA_1 (NCTC10812_00895).
7) 5-O-(1-Carboxyvinyl)-3-phosphoshikimate => Chorismate. 5-O-(1-Carboxyvinyl)-3-phosphoshikimate <=> Chorismate + Orthophosphate (R01714, EC 4.2.3.5). Catalysed by chorismate synthase: aroF (NCTC10812_00890).

Tryptophan biosynthesis, chorismate => tryptophan (module M00023, complete in this genome)
1) Chorismate => Anthranilate. Chorismate + Ammonia <=> Anthranilate + Pyruvate + H2O (R00985, EC 4.1.3.27). Catalysed by anthranilate synthase component I: trpE (NCTC10812_01641); anthranilate synthase component II: trpG (NCTC10812_01640), pabA (NCTC10812_02749). Alternatively: Chorismate + L-Glutamine <=> Anthranilate + Pyruvate + L-Glutamate (R00986, EC 4.1.3.27). Catalysed by anthranilate synthase component I: trpE; anthranilate synthase component II: trpG, pabA.
2) Anthranilate => N-(5-Phospho-D-ribosyl)anthranilate. N-(5-Phospho-D-ribosyl)anthranilate + Diphosphate <=> Anthranilate + 5-Phospho-alpha-D-ribose 1-diphosphate (R01073, EC 2.4.2.18). Catalysed by anthranilate phosphoribosyltransferase: trpD2 (NCTC10812_01639).
3) N-(5-Phospho-D-ribosyl)anthranilate <=> 1-(2-Carboxyphenylamino)-1-deoxy-D-ribulose 5-phosphate (R03509, EC 5.3.1.24). Catalysed by phosphoribosylanthranilate isomerase: trpF (NCTC10812_01637).
4) 1-(2-Carboxyphenylamino)-1-deoxy-D-ribulose 5-phosphate => Indoleglycerol phosphate. 1-(2-Carboxyphenylamino)-1-deoxy-D-ribulose 5-phosphate <=> Indoleglycerol phosphate + CO2 + H2O (R03508, EC 4.1.1.48). Catalysed by indole-3-glycerol phosphate synthase: trpC (NCTC10812_01638).
5) Indoleglycerol phosphate => L-Tryptophan. L-Serine + Indoleglycerol phosphate <=> L-Tryptophan + D-Glyceraldehyde 3-phosphate + H2O (R02722, EC 4.2.1.20). Catalysed by tryptophan synthase alpha chain: trpA (NCTC10812_01635); tryptophan synthase beta chain: trpB (NCTC10812_01636).

Glycolysis, core module involving three-carbon compounds (module M00002, complete in this genome)
1) Glycerone phosphate <=> D-Glyceraldehyde 3-phosphate. D-Glyceraldehyde 3-phosphate <=> Glycerone phosphate (R01015, EC 5.3.1.1). Catalysed by triosephosphate isomerase (TIM): tpiA (NCTC10812_02424).
2) D-Glyceraldehyde 3-phosphate <=> 3-Phospho-D-glyceroyl phosphate. D-Glyceraldehyde 3-phosphate + Orthophosphate + NAD+ <=> 3-Phospho-D-glyceroyl phosphate + NADH + H+ (R01061, EC 1.2.1.12). Catalysed by glyceraldehyde 3-phosphate dehydrogenase (phosphorylating): gapA1 (NCTC10812_00309), gap (NCTC10812_02426).
3) 3-Phospho-D-glyceroyl phosphate <=> 3-Phospho-D-glycerate. ATP + 3-Phospho-D-glycerate <=> ADP + 3-Phospho-D-glyceroyl phosphate (R01512, EC 2.7.2.3). Catalysed by phosphoglycerate kinase: pgk (NCTC10812_02425).
4) 3-Phospho-D-glycerate <=> 2-Phospho-D-glycerate. 2-Phospho-D-glycerate <=> 3-Phospho-D-glycerate (R01518, EC 5.4.2.11, 5.4.2.12). Catalysed by 2,3-bisphosphoglycerate-dependent phosphoglycerate mutase: gpmA_3 (NCTC10812_02187); 2,3-bisphosphoglycerate-independent phosphoglycerate mutase: gpmI (NCTC10812_02423).
5) 2-Phospho-D-glycerate <=> Phosphoenolpyruvate. 2-Phospho-D-glycerate <=> Phosphoenolpyruvate + H2O (R00658, EC 4.2.1.11). Catalysed by enolase 1/2/3: eno (NCTC10812_02422).
6) Phosphoenolpyruvate => Pyruvate. ATP + Pyruvate <=> ADP + Phosphoenolpyruvate (R00200, EC 2.7.1.40). Catalysed by pyruvate kinase: pyk (NCTC10812_01559).

Ornithine biosynthesis, glutamate => ornithine (module M00028, complete in this genome)
1) L-Glutamate => N-Acetyl-L-glutamate. Acetyl-CoA + L-Glutamate <=> CoA + N-Acetyl-L-glutamate (R00259, EC 2.3.1.1). Catalysed by glutamate N-acetyltransferase / amino-acid N-acetyltransferase: argJ (NCTC10812_01584).
2) N-Acetyl-L-glutamate => N-Acetyl-L-glutamate 5-phosphate. ATP + N-Acetyl-L-glutamate <=> ADP + N-Acetyl-L-glutamate 5-phosphate (R02649, EC 2.7.2.8). Catalysed by acetylglutamate kinase: argB (NCTC10812_01583).
3) N-Acetyl-L-glutamate 5-phosphate => N-Acetyl-L-glutamate 5-semialdehyde. N-Acetyl-L-glutamate 5-semialdehyde + Orthophosphate + NADP+ <=> N-Acetyl-L-glutamate 5-phosphate + NADPH + H+ (R03443, EC 1.2.1.38). Catalysed by N-acetyl-gamma-glutamyl-phosphate reductase: argC (NCTC10812_01585).
4) N-Acetyl-L-glutamate 5-semialdehyde => N-Acetylornithine. N-Acetylornithine + 2-Oxoglutarate <=> N-Acetyl-L-glutamate 5-semialdehyde + L-Glutamate (R02283, EC 2.6.1.11). Catalysed by acetylornithine/N-succinyldiaminopimelate aminotransferase: argD (NCTC10812_01582).
5) N-Acetylornithine => L-Ornithine. N-Acetylornithine + L-Glutamate <=> L-Ornithine + N-Acetyl-L-glutamate (R02282, EC 2.3.1.35). Catalysed by glutamate N-acetyltransferase / amino-acid N-acetyltransferase: argJ.

Pentose phosphate pathway, non-oxidative phase, fructose-6P => ribose-5P (module M00007, complete in this genome)
1) D-Fructose 6-phosphate + D-Glyceraldehyde 3-phosphate <=> D-Erythrose 4-phosphate + D-Xylulose 5-phosphate (R01067, EC 2.2.1.1). Catalysed by transketolase: tkt_1 (NCTC10812_00375), tkt_2 (NCTC10812_01661), dxs_2 (NCTC10812_02431), tkt_3 (NCTC10812_02432).
2) D-Erythrose 4-phosphate + D-Fructose 6-phosphate <=> Sedoheptulose 7-phosphate + D-Glyceraldehyde 3-phosphate. Sedoheptulose 7-phosphate + D-Glyceraldehyde 3-phosphate <=> D-Erythrose 4-phosphate + D-Fructose 6-phosphate (R08575, EC 2.2.1.2). Catalysed by transaldolase: tal (NCTC10812_02746).
3) Sedoheptulose 7-phosphate + D-Glyceraldehyde 3-phosphate <=> D-Ribose 5-phosphate + D-Xylulose 5-phosphate (R01641, EC 2.2.1.1). Catalysed by transketolase: tkt_1, tkt_2, dxs_2, tkt_3.
4) D-Xylulose 5-phosphate <=> D-Ribulose 5-phosphate. D-Ribulose 5-phosphate <=> D-Xylulose 5-phosphate (R01529, EC 5.1.3.1). Catalysed by ribulose-phosphate 3-epimerase: rpe (NCTC10812_01006).
5) D-Ribulose 5-phosphate <=> D-Ribose 5-phosphate. D-Ribose 5-phosphate <=> D-Ribulose 5-phosphate (R01056, EC 5.3.1.6). Catalysed by ribose 5-phosphate isomerase A: rpiA (NCTC10812_01906).

Citrate cycle, first carbon oxidation, oxaloacetate => 2-oxoglutarate (module M00010, complete in this genome)
1) Oxaloacetate + Acetyl-CoA => Citrate. Citrate + CoA <=> Acetyl-CoA + H2O + Oxaloacetate (R00351, EC 2.3.3.1, 2.3.3.5). Catalysed by citrate synthase: citZ (NCTC10812_01557).
2) Citrate => Isocitrate. Citrate <=> cis-Aconitate + H2O (R01325, EC 4.2.1.3). Catalysed by aconitate hydratase: citB (NCTC10812_01648). Then: Isocitrate <=> cis-Aconitate + H2O (R01900, EC 4.2.1.3). Catalysed by aconitate hydratase: citB. Alternatively: Citrate <=> Isocitrate (R01324, EC 4.2.1.3). Catalysed by aconitate hydratase: citB.
3) Isocitrate => 2-Oxoglutarate. Isocitrate + NADP+ <=> Oxalosuccinate + NADPH + H+ (R01899, EC 1.1.1.42). Catalysed by isocitrate dehydrogenase: icd (NCTC10812_01556). Then: Oxalosuccinate <=> 2-Oxoglutarate + CO2 (R00268, EC 1.1.1.42). Catalysed by isocitrate dehydrogenase: icd. Alternatively: Isocitrate + NADP+ <=> 2-Oxoglutarate + CO2 + NADPH + H+ (R00267, EC 1.1.1.42). Catalysed by isocitrate dehydrogenase: icd.

Proline biosynthesis, glutamate => proline (module M00015, complete in this genome)
1) L-Glutamate => L-Glutamyl 5-phosphate. ATP + L-Glutamate <=> ADP + L-Glutamyl 5-phosphate (R00239, EC 2.7.2.11). Catalysed by glutamate 5-kinase: proB (NCTC10812_01698).
2) L-Glutamyl 5-phosphate => L-Glutamate 5-semialdehyde. L-Glutamate 5-semialdehyde + Orthophosphate + NADP+ <=> L-Glutamyl 5-phosphate + NADPH + H+ (R03313, EC 1.2.1.41). Catalysed by glutamate-5-semialdehyde dehydrogenase: proA (NCTC10812_01697).
3) L-Glutamate 5-semialdehyde => (S)-1-Pyrroline-5-carboxylate. L-Glutamate 5-semialdehyde <=> (S)-1-Pyrroline-5-carboxylate + H2O (R03314). Non-enzymatic.
4) (S)-1-Pyrroline-5-carboxylate => L-Proline. L-Proline + NADP+ <=> (S)-1-Pyrroline-5-carboxylate + NADPH + H+ (R01251, EC 1.5.1.2). Catalysed by pyrroline-5-carboxylate reductase: proC (NCTC10812_02585).

Arginine biosynthesis, ornithine => arginine (module M00844, complete in this genome)
1) Carbamoyl phosphate + L-Ornithine => L-Citrulline. Carbamoyl phosphate + L-Ornithine <=> Orthophosphate + L-Citrulline (R01398, EC 2.1.3.3). Catalysed by ornithine carbamoyltransferase: argF (NCTC10812_01581).
2) L-Citrulline + L-Aspartate => N-(L-Arginino)succinate. ATP + L-Citrulline + L-Aspartate <=> AMP + Diphosphate + N-(L-Arginino)succinate (R01954, EC 6.3.4.5). Catalysed by argininosuccinate synthase: argG (NCTC10812_00754).
3) N-(L-Arginino)succinate => L-Arginine + Fumarate. N-(L-Arginino)succinate <=> Fumarate + L-Arginine (R01086, EC 4.3.2.1). Catalysed by argininosuccinate lyase: argH (NCTC10812_00753).

Cysteine biosynthesis, serine => cysteine (module M00021, complete in this genome)
1) L-Serine => O-Acetyl-L-serine. L-Serine + Acetyl-CoA <=> O-Acetyl-L-serine + CoA (R00586, EC 2.3.1.30). Catalysed by serine O-acetyltransferase: cysE (NCTC10812_00251).
2) O-Acetyl-L-serine + Hydrogen sulfide => L-Cysteine. O-Acetyl-L-serine + Hydrogen sulfide <=> L-Cysteine + Acetate (R00897, EC 2.5.1.47). Catalysed by cysteine synthase: cysK (NCTC10812_00214), mccA (NCTC10812_01714).

Lysine biosynthesis, succinyl-DAP pathway, aspartate => lysine (module M00016, partly present)
1) L-Aspartate => 4-Phospho-L-aspartate. Reaction R00480 (lysC_1, lysC_2, thrA), as in step 1 of module M00525.
2) 4-Phospho-L-aspartate => L-Aspartate 4-semialdehyde. Reaction R02291 (asd), as in step 2 of module M00525.
3) L-Aspartate 4-semialdehyde => (2S,4S)-4-Hydroxy-2,3,4,5-tetrahydrodipicolinate. Reaction R10147 (dapA_1, dapA_2), as in step 3 of module M00525.
4) (2S,4S)-4-Hydroxy-2,3,4,5-tetrahydrodipicolinate => 2,3,4,5-Tetrahydrodipicolinate. Reaction R04198 (dapB), as in step 4 of module M00525. Alternatively: Reaction R04199 (dapB), as in step 4 of module M00525.
5) 2,3,4,5-Tetrahydrodipicolinate => N-Succinyl-2-L-amino-6-oxoheptanedioate. Reaction R04365. No gene is listed for this step.
6) N-Succinyl-2-L-amino-6-oxoheptanedioate => N-Succinyl-LL-2,6-diaminoheptanedioate. N-Succinyl-LL-2,6-diaminoheptanedioate + 2-Oxoglutarate <=> N-Succinyl-2-L-amino-6-oxoheptanedioate + L-Glutamate (R04475, EC 2.6.1.17). Catalysed by acetylornithine/N-succinyldiaminopimelate aminotransferase: argD.
7) N-Succinyl-LL-2,6-diaminoheptanedioate => LL-2,6-Diaminoheptanedioate. N-Succinyl-LL-2,6-diaminoheptanedioate + H2O <=> Succinate + LL-2,6-Diaminoheptanedioate (R02734, EC 3.5.1.18). Catalysed by succinyl-diaminopimelate desuccinylase: dapE (NCTC10812_01358), NCTC10812_01624.
8) LL-2,6-Diaminoheptanedioate => meso-2,6-Diaminoheptanedioate. Reaction R02735 (dapF), as in step 8 of module M00525.
9) meso-2,6-Diaminoheptanedioate => L-Lysine. Reaction R00451 (lysA), as in step 9 of module M00525.

Cysteine biosynthesis, methionine => cysteine (module M00609, partly present)
1) L-Methionine => S-Adenosyl-L-methionine. Orthophosphate + Diphosphate + S-Adenosyl-L-methionine <=> ATP + L-Methionine + H2O (R00177, EC 2.5.1.6). Catalysed by S-adenosylmethionine synthetase: metK (NCTC10812_01213).
2) S-Adenosyl-L-methionine <=> S-Adenosyl-L-homocysteine (R10404, EC 2.1.1.-). Catalysed by putative AdoMet-dependent methyltransferase: NCTC10812_01716.
3) S-Adenosyl-L-homocysteine => S-Ribosyl-L-homocysteine. S-Adenosyl-L-homocysteine + H2O <=> S-Ribosyl-L-homocysteine + Adenine (R00194, EC 3.2.2.9). Catalysed by adenosylhomocysteine nucleosidase: mtnN (NCTC10812_01447).
4) S-Ribosyl-L-homocysteine => L-Homocysteine. S-Ribosyl-L-homocysteine <=> (S)-4,5-Dihydroxypentane-2,3-dione + L-Homocysteine (R01291, EC 4.4.1.21). Catalysed by S-ribosylhomocysteine lyase: luxS (NCTC10812_01674).
5) L-Homocysteine => L-Cystathionine. Reaction R10305. No gene is listed for this step.
6) L-Cystathionine => L-Cysteine. Reaction R01001. No gene is listed for this step.

Phenylalanine biosynthesis, chorismate => phenylpyruvate => phenylalanine (module M00024, partly present)
1) Chorismate <=> Prephenate (R01715, EC 5.4.99.5). Catalysed by chorismate mutase: aroH (NCTC10812_00892); 3-deoxy-7-phosphoheptulonate synthase / chorismate mutase: aroA_2.
2) Prephenate => Phenylpyruvate. Prephenate <=> Phenylpyruvate + H2O + CO2 (R01373, EC 4.2.1.51). Catalysed by prephenate dehydratase: pheA (NCTC10812_01522).
3) Phenylpyruvate => L-Phenylalanine. L-Phenylalanine + 2-Oxoglutarate <=> Phenylpyruvate + L-Glutamate (R00694, EC 2.6.1.1, 2.6.1.9). Catalysed by aspartate aminotransferase: NCTC10812_00919; histidinol-phosphate aminotransferase: hisC.

Tyrosine biosynthesis, chorismate => HPP => tyrosine (module M00025, partly present)
1) Chorismate => Prephenate. Reaction R01715 (aroH, aroA_2), as in step 1 of module M00024.
2) Prephenate => 3-(4-Hydroxyphenyl)pyruvate. Prephenate + NAD+ <=> 3-(4-Hydroxyphenyl)pyruvate + CO2 + NADH + H+ (R01728, EC 1.3.1.12). Catalysed by prephenate dehydrogenase: tyrC (NCTC10812_00894).
3) 3-(4-Hydroxyphenyl)pyruvate => L-Tyrosine. L-Tyrosine + 2-Oxoglutarate <=> 3-(4-Hydroxyphenyl)pyruvate + L-Glutamate (R00734, EC 2.6.1.1, 2.6.1.9). Catalysed by aspartate aminotransferase: NCTC10812_00919; histidinol-phosphate aminotransferase: hisC.

Isoleucine biosynthesis, pyruvate => 2-oxobutanoate (module M00535, partly present)
1) Pyruvate => (R)-2-Methylmalate. Reaction R07399. No gene is listed for this step.
2) (R)-2-Methylmalate => 2-Methylmaleate. (R)-2-Methylmalate <=> 2-Methylmaleate + H2O (R03896, EC 4.2.1.35). Catalysed by 3-isopropylmalate/(R)-2-methylmalate dehydratase large subunit: leuC (NCTC10812_00840); 3-isopropylmalate/(R)-2-methylmalate dehydratase small subunit: leuD (NCTC10812_00839).
3) 2-Methylmaleate => D-erythro-3-Methylmalate. 2-Methylmaleate + H2O <=> D-erythro-3-Methylmalate (R03898, EC 4.2.1.35). Catalysed by 3-isopropylmalate/(R)-2-methylmalate dehydratase large subunit: leuC; 3-isopropylmalate/(R)-2-methylmalate dehydratase small subunit: leuD.
4) D-erythro-3-Methylmalate => 2-Oxobutanoate. 2-Oxobutanoate + CO2 + NADH + H+ <=> D-erythro-3-Methylmalate + NAD+ (R00994, EC 1.1.1.85). Catalysed by 3-isopropylmalate dehydrogenase: leuB (NCTC10812_00841).

Serine biosynthesis, glycerate-3P => serine (module M00020, partly present)
1) 3-Phospho-D-glycerate <=> 3-Phosphonooxypyruvate. 3-Phospho-D-glycerate + NAD+ <=> 3-Phosphonooxypyruvate + NADH + H+ (R01513, EC 1.1.1.95). Catalysed by D-3-phosphoglycerate dehydrogenase / 2-oxoglutarate reductase: serA (NCTC10812_02779).
2) 3-Phosphonooxypyruvate <=> O-Phospho-L-serine. O-Phospho-L-serine + 2-Oxoglutarate <=> 3-Phosphonooxypyruvate + L-Glutamate (R04173, EC 2.6.1.52). Catalysed by phosphoserine aminotransferase: serC (NCTC10812_02780).
3) O-Phospho-L-serine => L-Serine. Reaction R00582. No gene is listed for this step.

Formaldehyde assimilation, ribulose monophosphate pathway (module M00345, partly present)
1) D-Ribulose 5-phosphate + Formaldehyde <=> D-arabino-Hex-3-ulose 6-phosphate. Reaction R05338. No gene is listed for this step.
2) D-arabino-Hex-3-ulose 6-phosphate <=> D-Fructose 6-phosphate. Reaction R05339. No gene is listed for this step.
3) D-Fructose 6-phosphate <=> D-Fructose 1,6-bisphosphate. ATP + D-Fructose 6-phosphate <=> ADP + D-Fructose 1,6-bisphosphate (R00756, EC 2.7.1.11). Catalysed by 6-phosphofructokinase 1: pfkA (NCTC10812_01560).
4) D-Fructose 1,6-bisphosphate <=> D-Glyceraldehyde 3-phosphate. D-Fructose 1,6-bisphosphate <=> Glycerone phosphate + D-Glyceraldehyde 3-phosphate (R01068, EC 4.1.2.13). Catalysed by fructose-bisphosphate aldolase, class II: fba_1 (NCTC10812_00299), gatY (NCTC10812_02544).

Further reactions
L-Threonine => 2-Oxobutanoate. L-Threonine <=> 2-Oxobutanoate + Ammonia (R00996, EC 4.3.1.19). Catalysed by threonine dehydratase: ilvA (NCTC10812_00838).
O-Phospho-L-homoserine => L-Threonine. O-Phospho-L-homoserine + H2O <=> L-Threonine + Orthophosphate (R01466, EC 4.2.3.1). Catalysed by threonine synthase: thrC (NCTC10812_02542).
L-Arogenate => L-Phenylalanine. L-Arogenate <=> L-Phenylalanine + H2O + CO2 (R00691, EC 4.2.1.51). Catalysed by prephenate dehydratase: pheA.
D-Ribose 5-phosphate => 5-Phospho-alpha-D-ribose 1-diphosphate. ATP + D-Ribose 5-phosphate <=> AMP + 5-Phospho-alpha-D-ribose 1-diphosphate (R01049, EC 2.7.6.1). Catalysed by ribose-phosphate pyrophosphokinase: prs_1 (NCTC10812_00192), prs_2 (NCTC10812_00648).
Pyruvate => Oxaloacetate. ATP + Pyruvate + HCO3- <=> ADP + Orthophosphate + Oxaloacetate (R00344, EC 6.4.1.1). Catalysed by pyruvate carboxylase: cfiB (NCTC10812_01818).
3-Methyl-2-oxobutanoic acid => alpha-Isopropylmalate. alpha-Isopropylmalate + CoA <=> Acetyl-CoA + 3-Methyl-2-oxobutanoic acid + H2O (R01213, EC 2.3.3.13). Catalysed by 2-isopropylmalate synthase: leuA (NCTC10812_00842).
alpha-Isopropylmalate => (2R,3S)-3-Isopropylmalate. (2R,3S)-3-Isopropylmalate <=> alpha-Isopropylmalate (R10170, EC 4.2.1.33). Catalysed by 3-isopropylmalate/(R)-2-methylmalate dehydratase large subunit: leuC; 3-isopropylmalate/(R)-2-methylmalate dehydratase small subunit: leuD.
(2R,3S)-3-Isopropylmalate => 4-Methyl-2-oxopentanoate. (2R,3S)-3-Isopropylmalate + NAD+ <=> 4-Methyl-2-oxopentanoate + CO2 + NADH + H+ (R10052, EC 1.1.1.85). Catalysed by 3-isopropylmalate dehydrogenase: leuB.
L-Aspartate <=> Oxaloacetate. L-Aspartate + 2-Oxoglutarate <=> Oxaloacetate + L-Glutamate (R00355, EC 2.6.1.1). Catalysed by aspartate aminotransferase: NCTC10812_00919.
L-Aspartate => L-Asparagine. ATP + L-Aspartate + L-Glutamine + H2O <=> AMP + Diphosphate + L-Asparagine + L-Glutamate (R00578, EC 6.3.5.4). Catalysed by asparagine synthase (glutamine-hydrolysing): asnB (NCTC10812_01214).
L-Glutamate => L-Glutamine. ATP + L-Glutamate + Ammonia <=> ADP + Orthophosphate + L-Glutamine (R00253, EC 6.3.1.2). Catalysed by glutamine synthetase: glnA (NCTC10812_01666).
L-Glutamine => L-Glutamate. 2 L-Glutamate + NADP+ <=> L-Glutamine + 2-Oxoglutarate + NADPH + H+ (R00114, EC 1.4.1.13). Catalysed by glutamate synthase (NADPH) large chain: gltB (NCTC10812_01108); glutamate synthase (NADPH) small chain: gltD (NCTC10812_01109).
Glycine <=> L-Serine. 5,10-Methylenetetrahydrofolate + Glycine + H2O <=> Tetrahydrofolate + L-Serine (R00945, EC 2.1.2.1). Catalysed by glycine hydroxymethyltransferase: glyA (NCTC10812_02533).
L-Serine => Pyruvate. L-Serine <=> Pyruvate + Ammonia (R00220, EC 4.3.1.17, 4.3.1.19). Catalysed by L-serine dehydratase: sdhB (NCTC10812_01016), sdhA (NCTC10812_01017); threonine dehydratase: ilvA.
(S)-1-Pyrroline-5-carboxylate => L-Proline. L-Proline + NAD+ <=> (S)-1-Pyrroline-5-carboxylate + NADH + H+ (R01248, EC 1.5.1.2). Catalysed by pyrroline-5-carboxylate reductase: proC.
O-Phospho-L-serine => L-Cysteine. O-Phospho-L-serine + Hydrogen sulfide <=> L-Cysteine + Orthophosphate (R07274, EC 2.5.1.47). Catalysed by cysteine synthase: cysK, mccA.
L-Histidinol => L-Histidine. L-Histidinol + 2 NAD+ + H2O <=> L-Histidine + 2 NADH + 2 H+ (R01158, EC 1.1.1.23). Catalysed by histidinol dehydrogenase: hisD.
L-Leucine <=> 4-Methyl-2-oxopentanoate. L-Leucine + 2-Oxoglutarate <=> 4-Methyl-2-oxopentanoate + L-Glutamate (R01090, EC 2.6.1.42). Catalysed by branched-chain amino acid aminotransferase: ilvE.

Modules complete in this genome
Valine/isoleucine biosynthesis, pyruvate => valine / 2-oxobutanoate => isoleucine (M00019)
Cysteine biosynthesis, serine => cysteine (M00021)
Shikimate pathway, phosphoenolpyruvate + erythrose-4P => chorismate (M00022)
Tryptophan biosynthesis, chorismate => tryptophan (M00023)
Histidine biosynthesis, PRPP => histidine (M00026)
Ornithine biosynthesis, glutamate => ornithine (M00028)
Citrate cycle, first carbon oxidation, oxaloacetate => 2-oxoglutarate (M00010)
Glycolysis, core module involving three-carbon compounds (M00002)
PRPP biosynthesis, ribose-5P => PRPP (M00005)
Lysine biosynthesis, acetyl-DAP pathway, aspartate => lysine (M00525)
Pentose phosphate pathway, non-oxidative phase, fructose-6P => ribose-5P (M00007)
Proline biosynthesis, glutamate => proline (M00015)
Methionine biosynthesis, aspartate => homoserine => methionine (M00017)
Threonine biosynthesis, aspartate => homoserine => threonine (M00018)
Isoleucine biosynthesis, threonine => 2-oxobutanoate => isoleucine (M00570)
Leucine biosynthesis, 2-oxoisovalerate => 2-oxoisocaproate (M00432)
Arginine biosynthesis, ornithine => arginine (M00844)
